One subsystem of Generic genome-scale metabolic model of Homo sapiens (QuantitativeBiology/ai-hackathon-humangem), a genome-scale metabolic model of Homo sapiens: 81 reactions and 104 genes.

1. thioredoxin-disulfide reductase (NADPH) (ubiquinone), EC 1.8.1.9
   H+ + NADPH + ubiquinone => NADP+ + ubiquinol  (cytosol)
   Genes: CBR1 or NQO1
   Evidence: PMID 12435734, 7005231, 8577704, 8999974, 16569397
   MetaNetX MNXR144731

2. NAD(P)H quinone dehydrogenase (ubiquinone), EC 1.8.1.9
   H+ + NADH + ubiquinone => NAD+ + ubiquinol  (cytosol)
   Genes: NQO1
   Evidence: PMID 12435734, 8577704, 8999974, 9271353
   MetaNetX MNXR144432

3. stearoyl-CoA desaturase (ferrocytochrome B5), EC 1.14.19.1
   2 ferrocytochrome B5 + 2 H+ + O2 + palmitoyl-CoA => 2 ferricytochrome B5 + 2 H2O + palmitoleoyl-CoA  (cytosol)
   Genes: SCD or SCD5
   Evidence: PMID 15907797, 17530838, 18286258

4. stearoyl-CoA desaturase (ferrocytochrome B5), EC 1.14.19.1
   2 ferrocytochrome B5 + 2 H+ + O2 + stearoyl-CoA => 2 ferricytochrome B5 + 2 H2O + oleoyl-CoA  (cytosol)
   Genes: SCD or SCD5
   Evidence: PMID 15907797, 17530838, 18286258

5. alkaline phosphatase, biomineralization associated, EC 3.1.3.1
   6-[(1S,2R)-1,2-dihydroxy-3-triphosphooxypropyl]-7,8-dihydropterin + 3 H2O <=> dihydroneopterin + 2 H+ + 3 Pi  (extracellular)
   Genes: ALPL
   Evidence: PMID 1730777
   KEGG R04620; MetaNetX MNXR198176

6. 3, 4-Dihydroxymandelaldehyde:NAD+ Oxidoreductase Tyrosine Metabolism, EC 1.2.1.5
   3,4-dihydroxymandelaldehyde + H2O + NAD+ <=> 3,4-dihydroxymandelate + 2 H+ + NADH  (mitochondria)
   Genes: ALDH3B1 or ALDH3A1 or ALDH3B2 or ALDH1A3
   Evidence: PMID 10424772, 11958479, 3466164
   MetaNetX MNXR94840

7. 3, 4-Dihydroxymandelaldehyde:NADP+ Oxidoreductase Tyrosine Metabolism, EC 1.2.1.5
   3,4-dihydroxymandelaldehyde + H2O + NADP+ => 3,4-dihydroxymandelate + 2 H+ + NADPH  (mitochondria)
   Genes: ALDH3B1 or ALDH3A1 or ALDH3B2
   Evidence: PMID 11790142, 12604221
   MetaNetX MNXR94841

8. 3-Methoxy-4-Hydroxyphenylacetaldehyde:NAD+ Oxidoreductase Tyrosine Metabolism, EC 1.2.1.5
   3-methoxy-4-hydroxyphenylacetaldehyde + H2O + NAD+ <=> 2 H+ + homovanillate + NADH  (mitochondria)
   Genes: ALDH3B1 or ALDH3A1 or ALDH3B2 or ALDH1A3
   Evidence: PMID 17379813, 18621017
   KEGG R04888; MetaNetX MNXR94912

9. 3-Methoxy-4-Hydroxyphenylacetaldehyde:NADP+ Oxidoreductase Tyrosine Metabolism, EC 1.2.1.5
   3-methoxy-4-hydroxyphenylacetaldehyde + H2O + NADP+ => 2 H+ + homovanillate + NADPH  (mitochondria)
   Genes: ALDH3B1 or ALDH3A1 or ALDH3B2
   Evidence: PMID 1898068
   KEGG R04889; MetaNetX MNXR105380

10. 3-Methoxy-4-Hydroxyphenylglycolaldehyde:NAD+ Oxidoreductase Tyrosine Metabolism, EC 1.2.1.5
   3-methoxy-4-hydroxyphenylglycolaldehyde + H2O + NAD+ <=> 2 H+ + NADH + vanillylmandelate  (mitochondria)
   Genes: ALDH3B1 or ALDH3A1 or ALDH3B2 or ALDH1A3
   Evidence: PMID 17379813, 18621017
   MetaNetX MNXR198853

11. 3-Methoxy-4-Hydroxyphenylglycolaldehyde:NADP+ Oxidoreductase Tyrosine Metabolism, EC 1.2.1.5
   3-methoxy-4-hydroxyphenylglycolaldehyde + H2O + NADP+ => 2 H+ + NADPH + vanillylmandelate  (mitochondria)
   Genes: ALDH3B1 or ALDH3A1 or ALDH3B2
   Evidence: PMID 17379813, 18621017
   MetaNetX MNXR198855

12. Uroporphyrinogen I Carboxy-Lyase, EC 4.1.1.37
   4 H+ + uroporphyrinogen I <=> 4 CO2 + coproporphyrinogen I  (extracellular)
   Genes: UROD
   Evidence: PMID 17360334
   Rhea 31242, 31239; KEGG R04972; MetaNetX MNXR146716

13. Sterol O-Acyltransferase, EC 2.3.1.26
   (2E)-hexadecenoyl-CoA + cholesterol => cholesterol-ester-palmn + CoA  (endoplasmic reticulum)
   Genes: SOAT1 or SOAT2
   Evidence: PMID 2760547, 7822296, 9242919
   MetaNetX MNXR105439

14. Glycerol-3-Phosphate 1-O-Acyltransferase, EC 2.3.1.15
   (2E)-hexadecenoyl-CoA + sn-glycerol-3-phosphate => 1-acylglycerol-3P-palmn + CoA  (cytosol)
   Genes: GPAT3 or GPAT4
   Evidence: PMID 12573444, 17170135, 17389595

15. galactosidase beta (GM1), EC 3.2.1.23
   GM1 + H2O => galactose + GM2  (extracellular)
   Genes: GLB1
   Evidence: PMID 12133002, 4475632, 5810070

16. 2-Deoxyuridine 5-Diphosphate:Oxidized-Thioredoxin 2-Oxidoreductase, EC 1.17.4.1
   dADP + H2O + oxidized thioredoxin => ADP + thioredoxin  (mitochondria)
   Genes: (RRM2B and TXN2 and RRM1 and RRM2) or (RRM2B and TXN and RRM1 and RRM2)
   Evidence: PMID 5553404, 5671058

17. 2-Deoxyuridine 5-Diphosphate:Oxidized-Thioredoxin 2-Oxidoreductase, EC 1.17.4.1
   dGDP + H2O + oxidized thioredoxin => GDP + thioredoxin  (mitochondria)
   Genes: (RRM2B and TXN2 and RRM1 and RRM2) or (RRM2B and TXN and RRM1 and RRM2)
   Evidence: PMID 5553404, 5671058

18. long-chain-acyl-CoA dehydrogenase, EC 2.3.1.86
   gamma-linolenoyl-CoA + 4 H+ + 2 malonyl-CoA + 2 NADPH + 2 O2 => 4 CO2 + 2 CoA + dihomo-gamma-linolenoyl-CoA + 2 H2O + 2 NADP+  (endoplasmic reticulum)
   MetaNetX MNXR105476

19. Dihydrolipoyl Dehydrogenase, EC 1.8.1.4
   H+ + H2O2 + thiocyanate <=> H2O + hypothiocyanite  (extracellular)
   Genes: LPO
   Evidence: PMID 11013238, 9665099
   Rhea 69416; MetaNetX MNXR138744

20. Dihydrolipoyl Dehydrogenase, EC 1.8.1.4
   H+ + H2O2 + thiocyanate <=> H2O + hypothiocyanite  (lysosome)
   Genes: MPO or PRDX6
   Evidence: PMID 11013238, 9665099
   Rhea 69416; MetaNetX MNXR138744

21. angiotensin I converting enzyme (beta-casomorphin), EC 3.4.17.23
   beta-casomorphin + H2O <=> beta-casomorphin (1-6) + isoleucine  (extracellular)
   Genes: ACE2
   Evidence: PMID 10969042, 11815627
   MetaNetX MNXR103492

22. angiotensin I converting enzyme (neocasomorphin), EC 3.1.6.2
   H2O + neocasomorphin <=> isoleucine + neocasomorphin (1-5)  (extracellular)
   Genes: ACE2
   Evidence: PMID 10969042, 11815627
   MetaNetX MNXR103493

23. angiotensin I converting enzyme (apelin-13), EC 3.4.17.23
   apelin-13 + H2O <=> apelin-(1-12) + phenylalanine  (extracellular)
   Genes: ACE2
   Evidence: PMID 10969042, 11384769, 11815627
   MetaNetX MNXR103494

24. Chymase, EC 3.4.21.39
   2 H2O + kinetensin <=> kinetensin 1-7 + leucine + phenylalanine  (extracellular)
   Genes: CMA1
   Evidence: PMID 1800960
   MetaNetX MNXR103643

25. Carboxypeptidase A, EC 3.4.17.1
   H2O + kinetensin <=> kinetensin 1-8 + leucine  (extracellular)
   Genes: CPA1 or CPA2 or CPA5 or CPA6
   Evidence: PMID 1800960
   MetaNetX MNXR103644

26. Carboxypeptidase A, EC 3.4.17.1
   H2O + neuromedin N <=> leucine + neuromedin N(1-4)  (extracellular)
   Genes: CPA1 or CPA2 or CPA5 or CPA6
   Evidence: PMID 1309362
   MetaNetX MNXR103646

27. Peroxidase, EC 1.11.1.7
   3 H2O2 + 2 cyanosulfurous acid anion => 6 H+ + 2 H2O + 2 sulfite + 2 Cyanate  (cytosol)
   Genes: TPO or PRDX6
   Evidence: PMID 11013238
   MetaNetX MNXR162451

28. Peroxidase, EC 1.11.1.7
   3 H2O2 + 2 cyanosulfurous acid anion => 6 H+ + 2 H2O + 2 sulfite + 2 Cyanate  (extracellular)
   Genes: LPO
   Evidence: PMID 11013238
   MetaNetX MNXR162451

29. Peroxidase, EC 1.11.1.7
   3 H2O2 + 2 cyanosulfurous acid anion => 6 H+ + 2 H2O + 2 sulfite + 2 Cyanate  (lysosome)
   Genes: MPO or PRDX6
   Evidence: PMID 11013238
   MetaNetX MNXR162451

30. Peroxidase, EC 1.11.1.7
   3 H2O2 + 2 cyanosulfurous acid anion => 6 H+ + 2 H2O + 2 sulfite + 2 Cyanate  (nucleus)
   Genes: MPO
   Evidence: PMID 11013238
   MetaNetX MNXR162451

31. Neurolysin, EC 3.4.24.16
   H2O + neurotensin <=> neurotensin 1-10 + neurotensin 11-13  (mitochondria)
   Genes: NLN
   Evidence: PMID 11284698, 8869556, 9257187
   MetaNetX MNXR206507

32. Thimet Oligopeptidase, EC 3.4.24.15
   2 H2O + Dynorphin B <=> dynorphin A-(1-5) + Dynorphin B (10-13) + Dynorphin B (6-9)  (cytosol)
   Evidence: PMID 11284698, 8373360
   MetaNetX MNXR206508

33. 2',3'-Cyclic-Nucleotide 3'-Phosphodiesterase, EC 3.1.4.37
   2,3-cyclic-UMP + H2O <=> 3-UMP + H+  (extracellular)
   Genes: CNP
   Evidence: PMID 12225906
   Rhea 27878; KEGG R03538; MetaNetX MNXR190422

34. Steroid 21-Monooxygenase, EC 1.14.14.16
   allopregnanolone + H+ + NADH + O2 => 21-hydroxyallopregnanolone + H2O + NAD+  (endoplasmic reticulum)
   Genes: CYP21A2
   Evidence: PMID 12376740
   MetaNetX MNXR103631

35. 8-Dehydrocholesterol hydroxylation
   H+ + NADH + O2 + 8-Dehydrocholesterol => H2O + NAD+ + 27Alpha-Hydroxy-8-Dehydrocholesterol  (cytosol)
   Evidence: PMID 11254748, 12581873
   MetaNetX MNXR103636

36. cytochrome P450 (8-Dehydrocholesterol), EC 1.14.15.15
   H+ + NADH + O2 + 8-Dehydrocholesterol => H2O + NAD+ + 27Alpha-Hydroxy-8-Dehydrocholesterol  (mitochondria)
   Genes: CYP27A1
   Evidence: PMID 11254748, 12581873
   MetaNetX MNXR103636

37. Tripeptidyl-Peptidase I, EC 3.4.14.9
   H2O + neuromedin B <=> neuromedin B(1-3) + neuromedin B(4-10)  (lysosome)
   Genes: TPP1
   Evidence: PMID 12038963
   MetaNetX MNXR103645

38. Glucuronosyltransferase, EC 2.4.1.17
   3-carboxy-alpha-chromanol + UDP-glucuronate => alpha-CEHC-glucuronide + UDP  (endoplasmic reticulum)
   Genes: UGT2B10 or UGT2B28 or UGT2B4 or UGT1A6 or UGT2B7 or UGT2B15 or UGT2B17 or UGT2B11 or UGT1A5 or UGT1A9 or UGT1A1 or UGT1A10 or UGT1A3 or UGT1A7 or UGT1A4
   Evidence: PMID 10191290
   MetaNetX MNXR143336

39. Glucuronosyltransferase, EC 2.4.1.17
   gamma-carboxyethyl-hydroxychroman + UDP-glucuronate => gamma-CEHC-glucuronide + UDP  (endoplasmic reticulum)
   Genes: UGT2B10 or UGT2B28 or UGT2B4 or UGT1A6 or UGT2B7 or UGT2B15 or UGT2B17 or UGT2B11 or UGT1A5 or UGT1A9 or UGT1A1 or UGT1A10 or UGT1A3 or UGT1A7 or UGT1A4
   Evidence: PMID 10191290
   MetaNetX MNXR103668

40. glutathione transferase (5-Ht-Moduline), EC 2.5.1.18
   H2O + 5-Ht-Moduline <=> L-Leucyl-L-Serine + L-Alanyl-L-Leucine  (cytosol)
   Evidence: PMID 10440096
   MetaNetX MNXR103677

41. Peptidyl-Dipeptidase A, EC 3.4.15.1
   H2O + N-acetyl-seryl-aspartyl-lysyl-proline <=> lysyl-proline + N-acetyl-seryl-aspartate  (extracellular)
   Genes: ACE2 or ACE
   Evidence: PMID 11244003
   MetaNetX MNXR143338

42. Quinine 3-Monooxygenase, EC 1.14.14.55
   H+ + NADPH + O2 + Diazepam => formaldehyde + H2O + NADP+ + Nordazepam  (cytosol)
   Evidence: PMID 9586962
   MetaNetX MNXR103683

43. Quinine 3-Monooxygenase, EC 1.14.14.55
   H+ + NADPH + O2 + Diazepam => formaldehyde + H2O + NADP+ + Nordazepam  (endoplasmic reticulum)
   Genes: CYP3A4
   Evidence: PMID 9586962
   MetaNetX MNXR103683

44. Peroxidase, EC 1.11.1.7
   chloride + H+ + H2O2 <=> H2O + hypochlorite  (extracellular)
   Genes: LPO
   Evidence: PMID 10753880
   MetaNetX MNXR103687

45. Peroxidase, EC 1.11.1.7
   H+ + hypochlorite + nitrite <=> H2O + nitryl-chloride  (extracellular)
   Genes: LPO
   Evidence: PMID 9450756
   MetaNetX MNXR103688

46. Peroxidase, EC 1.11.1.7
   chloride + H+ + H2O2 <=> H2O + hypochlorite  (lysosome)
   Genes: MPO or PRDX6
   Evidence: PMID 10753880
   MetaNetX MNXR103687

47. Peroxidase, EC 1.11.1.7
   H+ + hypochlorite + nitrite <=> H2O + nitryl-chloride  (lysosome)
   Genes: MPO or PRDX6
   Evidence: PMID 9450756
   MetaNetX MNXR103688

48. Peroxidase, EC 1.11.1.7
   chloride + H+ + H2O2 <=> H2O + hypochlorite  (nucleus)
   Genes: MPO
   Evidence: PMID 10753880
   Rhea 28221, 28218; MetaNetX MNXR103687

49. Peroxidase, EC 1.11.1.7
   H+ + hypochlorite + nitrite <=> H2O + nitryl-chloride  (nucleus)
   Genes: MPO
   Evidence: PMID 9450756
   MetaNetX MNXR103688

50. Beta-Glucuronidase, EC 3.2.1.31
   gamma-CEHC-glucuronide + H2O <=> gamma-carboxyethyl-hydroxychroman + glucuronate + H+  (extracellular)
   Genes: KL
   Evidence: PMID 10191290
   MetaNetX MNXR103697

51. Beta-Glucuronidase, EC 3.2.1.31
   alpha-CEHC-glucuronide + H2O <=> 3-carboxy-alpha-chromanol + glucuronate + H+  (extracellular)
   Genes: KL
   Evidence: PMID 10191290, 10690708, 11087858, 11818531
   MetaNetX MNXR143342

52. Beta-Glucuronidase, EC 3.2.1.31
   gamma-CEHC-glucuronide + H2O <=> gamma-carboxyethyl-hydroxychroman + glucuronate + H+  (lysosome)
   Genes: GUSB
   Evidence: PMID 10191290
   MetaNetX MNXR103697

53. Beta-Glucuronidase, EC 3.2.1.31
   alpha-CEHC-glucuronide + H2O <=> 3-carboxy-alpha-chromanol + glucuronate + H+  (lysosome)
   Genes: GUSB
   Evidence: PMID 10191290, 10690708, 11087858, 11818531
   MetaNetX MNXR143342

54. Glucuronosyltransferase, EC 2.4.1.17
   UDP-glucuronate + 2-Hydroxyamino-3,8-Dimethylimidazo[4,5-F]Quinoxaline => H+ + UDP + 2-Hydroxyamino-Meiqx-N2-(Beta-1-Glucosiduronyl)-2-Hydroxyamino-3,8-Dimethylimidazo[4,5-F]Quinoxaline  (cytosol)
   Genes: UGT1A1
   Evidence: PMID 10537291
   MetaNetX MNXR103702

55. Glucuronosyltransferase, EC 2.4.1.17
   UDP-glucuronate + 2-Hydroxyamino-3,8-Dimethylimidazo[4,5-F]Quinoxaline => H+ + UDP + 2-Hydroxyamino-Meiqx-N2-(Beta-1-Glucosiduronyl)-2-Hydroxyamino-3,8-Dimethylimidazo[4,5-F]Quinoxaline  (endoplasmic reticulum)
   Genes: UGT2B10 or UGT2B28 or UGT2B4 or UGT1A6 or UGT2B7 or UGT2B15 or UGT2B17 or UGT2B11 or UGT1A5 or UGT1A9 or UGT1A1 or UGT1A10 or UGT1A3 or UGT1A7 or UGT1A4
   Evidence: PMID 10537291
   MetaNetX MNXR103702

56. DHA to 10-peroxy-docosahexaenoate conversion
   3 DHA + 5 H+ + 5 O2- => 3 10-peroxy-docosahexaenoate + 4 H2O  (cytosol)
   Evidence: PMID 10694406

57. leukotriene-B4 20-monooxygenase (3-(methylthio)propionic acid), EC 1.14.14.94
   3-(methylthio)propionic acid <=> Acrylate + Methanethiol  (cytosol)
   Evidence: PMID 479166
   MetaNetX MNXR103941

58. carbonate hydro-lyase (carbon-dioxide-forming), EC 4.2.1.1
   CO2 + H2O <=> H+ + HCO3-  (cytosol)
   Genes: CA2 or CA1 or CA3 or CA7 or CA13
   Rhea 10750, 10748; KEGG R10092; MetaNetX MNXR100482

59. methanol:hydrogen-peroxide oxidoreductase, EC 1.11.1.6, 1.11.1.7
   H2O2 + methanol => formaldehyde + 2 H2O  (cytosol)
   Genes: PRDX6 or EPX or CAT or PXDN or LPO
   Evidence: PMID 12054464
   Rhea 30692, 30691; KEGG R00602; MetaNetX MNXR103159

60. methanol:NAD+ oxidoreductase, EC 1.1.1.244
   methanol + NAD+ => formaldehyde + H+ + NADH  (cytosol)
   Genes: ADHFE1 or ADH6 or ADH1A or ADH7 or ADH1B or ADH5 or ADH4 or ADH1C
   Rhea 19402, 19401; KEGG R00605; MetaNetX MNXR95708

61. NH4+ to H+ conversion
   NH4+ <=> H+ + NH3  (cytosol)

62. NH4+ to H+ conversion
   NH4+ <=> H+ + NH3  (extracellular)

63. Triphosphate phosphohydrolase, EC 3.6.1.25
   H2O + triphosphate => H+ + Pi + PPi  (cytosol)
   Evidence: PMID 11278456
   Rhea 14157; KEGG R00138; MetaNetX MNXR103069

64. carbonate hydro-lyase (carbon-dioxide-forming), EC 4.2.1.1
   CO2 + H2O <=> H+ + HCO3-  (extracellular)
   Genes: CA12 or CA2 or CA9 or CA14 or CA6 or CA4
   Evidence: PMID 10938543, 11493685, 12713833, 12747791, 14640555, 17259996, 17504134, 17826101, 7011879, 7672338
   Rhea 10748; KEGG R00132; MetaNetX MNXR100482

65. Ferredoxin:NADP+ oxidoreductase, EC 1.18.1.2
   H+ + NADP+ + 2 reduced ferredoxin <=> NADPH + 2 oxidized ferredoxin  (mitochondria)
   Genes: FDXR
   Rhea 20125; KEGG R01195; MetaNetX MNXR99609

66. diphosphate phosphohydrolase, EC 3.6.1.1
   H2O + PPi => H+ + 2 Pi  (nucleus)
   Genes: LHPP or PPA2 or PRUNE1 or PPA1
   Rhea 24577, 24576; KEGG R00004; MetaNetX MNXR145285

67. Triphosphate phosphohydrolase
   H2O + triphosphate => H+ + Pi + PPi  (mitochondria)
   Rhea 14157; KEGG R00138; MetaNetX MNXR103069

68. peroxidase (methanol), EC 1.11.1.7, 1.11.1.8, 1.11.2.2
   H2O2 + methanol => formaldehyde + 2 H2O  (lysosome)
   Genes: MPO or PRDX6 or EPX or LPO
   Rhea 30692, 30691; KEGG R00602; MetaNetX MNXR103159

69. oxidized dithiothreitol to dithiothreitol conversion
   oxidized dithiothreitol + 3-hydroxy-2-methyl-3-phytyl-2,3-dihydronaphthoquinone => dithiothreitol + 2,3-epoxy-2,3-dihydro-2-methyl-3-phytyl-1,4-naphthoquinone  (cytosol)

70. P-Cresol Sulfate Formation from P-Cresol, EC 2.8.2.1
   PAPS + P-Cresol => PAP + P-Cresol Sulfate  (cytosol)
   Genes: SULT1A1
   Evidence: PMID 19667173, 22306194
   MetaNetX MNXR189299

71. Indoxyl Formation from Indole, EC 1.14.14.1
   H2O + NADP+ + Indole => 2 H+ + NADPH + Indoxyl  (cytosol)
   Genes: CYP2E1
   Evidence: PMID 11808865, 12064372, 21343587
   MetaNetX MNXR205843

72. Indoxyl Sulfate Formation from Indoxyl, EC 2.8.2.1
   PAPS + Indoxyl => PAP + Indoxyl Sulfate  (cytosol)
   Genes: SULT1A1
   Evidence: PMID 11808865, 12064372, 21343587
   Rhea 82887; MetaNetX MNXR196883

73. Band Membrane Protein-Methyltransferase
   SAM + Band Membrane Protein (Universal, Erythrocyte --> 2.1,3,4.1) <=> H+ + SAH + Band Membrane Protein (Methylated, Universal, Erythrocyte -> 2.1,3,4.1)  (cytosol)
   Evidence: PMID 21749716
   MetaNetX MNXR96213

74. Oxaloacetate Decarboxylase, EC 4.1.1.112
   H+ + OAA => CO2 + pyruvate  (cytosol)
   Genes: FAHD1
   Evidence: PMID 25575590
   Rhea 15642, 15641; KEGG R00217; MetaNetX MNXR102097

75. Transport of De-Fuc Form of Pa6, Lysosomal
   de-Fuc form of PA6 (wo peptide linkage) [cytosol] <=> de-Fuc form of PA6 (wo peptide linkage) [lysosome]
   MetaNetX MNXR157088

76. MAR20110, EC 4.1.1.112
   H+ + OAA => CO2 + pyruvate  (mitochondria)
   Genes: FAHD1
   Evidence: PMID 25575590
   Rhea 15642, 15641; KEGG R00217; MetaNetX MNXR102097

77. MAR20111, EC 2.3.3.9
   acetyl-CoA + glyoxalate + H2O => CoA + H+ + malate  (mitochondria)
   Genes: CLYBL
   Evidence: PMID 24334609
   Rhea 18182, 18181; KEGG R00472; MetaNetX MNXR188337

78. MAR20014
   FADH2 + O2 => FAD + H2O2  (peroxisome)
   Genes: ACOX1 or ACOX2 or ACOX3 or DAO or DDO or NOS2 or PAOX or PIPOX or XDH
   Evidence: PMID 30378035
   Rhea 40215; MetaNetX MNXR160532

79. MAR20167, EC 1.3.5.2
   ubiquinone [mitochondria] + FMNH2 [cytosol] <=> FMN [cytosol] + ubiquinol [mitochondria]
   Genes: DHODH
   Evidence: PMID 34428349

80. Reduction of alpha-tocopheryl quinone by Complex III, EC 7.1.1.8
   alpha-tocopheryl quinone [cytosol] + 2 ferricytochrome C [mitochondria] + 2 H+ [mitochondria] + 2 ubiquinol [mitochondria] => alpha-tocopheryl hydroquinone [cytosol] + 2 ferrocytochrome C [mitochondria] + 4 H+ [inner mitochondria] + 2 ubiquinone [mitochondria]
   Genes: UQCRC1 and UQCR11 and UQCRC2 and UQCRB and UQCRQ and UQCRFS1 and UQCRH and CYC1 and UQCR10 and MT-CYB
   Evidence: PMID 16569397

81. Reduction of alpha-tocopheryl quinone by NADH in cytosol, EC 1.6.5.2
   alpha-tocopheryl quinone + H+ + NADH => alpha-tocopheryl hydroquinone + NAD+  (cytosol)
   Genes: NQO1
   Evidence: PMID 9271353

Subsystem: Miscellaneous